Cardiolipin Biosynthesis CL(i-12:0/i-14:0/i-20:0/24:0) (SMP0502455)

Organism: Mus musculus
Category: Metabolite Pathway / Metabolic

Summary:
Cardiolipin (CL) is an important component of the inner mitochondrial membrane where it constitutes about 20% of the total lipid composition. It is essential for the optimal function of numerous enzymes that are involved in mitochondrial energy metabolism (Wikipedia). Cardiolipin biosynthesis occurs mainly in the mitochondria, but there also exists an alternative synthesis route for CDP-diacylglycerol that takes place in the endoplasmic reticulum. This second route may supplement this pathway. All membrane-localized enzymes are coloured dark green in the image. First, dihydroxyacetone phosphate (or glycerone phosphate) from glycolysis is used by the cytosolic enzyme glycerol-3-phosphate dehydrogenase [NAD(+)] to synthesize sn-glycerol 3-phosphate. Second, the mitochondrial outer membrane enzyme glycerol-3-phosphate acyltransferase esterifies an acyl-group to the sn-1 position of sn-glycerol 3-phosphate to form 1-acyl-sn-glycerol 3-phosphate (lysophosphatidic acid or LPA). Third, the enzyme 1-acyl-sn-glycerol-3-phosphate acyltransferase converts LPA into phosphatidic acid (PA or 1,2-diacyl-sn-glycerol 3-phosphate) by esterifying an acyl-group to the sn-2 position of the glycerol backbone. PA is then transferred to the inner mitochondrial membrane to continue cardiolipin synthesis. Fourth, magnesium-dependent phosphatidate cytidylyltransferase catalyzes the conversion of PA into CDP-diacylglycerol. Fifth, CDP-diacylglycerol--glycerol-3-phosphate 3-phosphatidyltransferase synthesizes phosphatidylglycerophosphate (PGP). Sixth, phosphatidylglycerophosphatase and protein-tyrosine phosphatase dephosphorylates PGP to form phosphatidylglycerol (PG). Last, cardiolipin synthase catalyzes the synthesis of cardiolipin by transferring a phosphatidyl group from a second CDP-diacylglycerol to PG. It requires a divalent metal cation cofactor.

Proteins:
Glycerol-3-phosphate dehydrogenase [NAD(+)], cytoplasmic (Gpd1, P13707); Glycerol-3-phosphate dehydrogenase [NAD(+)], cytoplasmic (Gpd1, Q5DTS5); 1-Acyl-sn-glycerol-3-phosphate acyltransferase epsilon (Agpat5, Q9D1E8); 1-acyl-sn-glycerol-3-phosphate acyltransferase epsilon (Agpat5, Q8CGN6); Phosphatidate cytidylyltransferase 2 (Cds2, Q99L43); Phosphatidate cytidylyltransferase 2 (Cds2, Q6NSU1); CDP-diacylglycerol--glycerol-3-phosphate 3-phosphatidyltransferase, mitochondrial (Pgs1, Q8BHF7); CDP-diacylglycerol--glycerol-3-phosphate 3-phosphatidyltransferase, mitochondrial (Pgs1, Q8R4R7); Phosphatidylglycerophosphatase and protein-tyrosine phosphatase 1 (Ptpmt1, Q66GT5); Phosphatidylglycerophosphatase and protein-tyrosine phosphatase 1 (Ptpmt1, Q9D622); Glycerol-3-phosphate acyltransferase; Cardiolipin synthase

Genes in the diagram:
Gpam, Crls1

Metabolites:
CDP-DG(i-12:0/i-14:0); Coenzyme A; Cytidine monophosphate; Cytidine triphosphate; Dihydroxyacetone phosphate; Glycerol 3-phosphate; Hydrogen Ion; Isododecanoyl-CoA; Isotetradecanoyl-CoA; LysoPA(i-12:0/0:0); NAD; NADH; PA(i-12:0/i-14:0); PG(16:0/16:0); PGP(i-12:0/i-14:0); Phosphate; Pyrophosphate; Water

Reactions among these elements:
1. Dihydroxyacetone phosphate + NADH => Glycerol 3-phosphate + NAD; catalysed by Glycerol-3-phosphate dehydrogenase [NAD(+)], cytoplasmic (Gpd1)
2. Isododecanoyl-CoA + Glycerol 3-phosphate => Coenzyme A + LysoPA(i-12:0/0:0); catalysed by Glycerol-3-phosphate acyltransferase
3. LysoPA(i-12:0/0:0) + Isotetradecanoyl-CoA => PA(i-12:0/i-14:0) + Coenzyme A; catalysed by 1-Acyl-sn-glycerol-3-phosphate acyltransferase epsilon
4. Cytidine triphosphate + PA(i-12:0/i-14:0) => Pyrophosphate + CDP-DG(i-12:0/i-14:0); catalysed by Phosphatidate cytidylyltransferase 2
5. CDP-DG(i-12:0/i-14:0) + Glycerol 3-phosphate => PGP(i-12:0/i-14:0) + Cytidine monophosphate; catalysed by CDP-diacylglycerol--glycerol-3-phosphate 3-phosphatidyltransferase, mitochondrial

References:
PMID 3027100, PMID 3755721, PMID 3015943, PMID 1721057, PMID 16682971, PMID 16141072